One subsystem of Path2Models BMID000000142054, a genome-scale metabolic model of Lactobacillus casei (strain LC2W): 12 reactions and 9 genes.
The model assigns no subsystems; reactions are grouped by the KEGG pathway of their KEGG reaction, so a group may be only a fragment of its pathway. Arrows are two-way because the pipeline did not curate directions.

- glycerone phosphate ⇌ D-glyceraldehyde 3-phosphate in the intracellular. D-glyceraldehyde-3-phosphate aldose-ketose-isomerase (EC 5.3.1.1), encoded by LC2W_1119.
- H2O + 1D-myo-inositol 3-phosphate(2-) ⇌ myo-inositol + phosphate in the intracellular. 1D-myo-Inositol 3-phosphate phosphohydrolase (EC 3.1.3.25), encoded by LC2W_1484.
- H(+) + NADH(2-) + 2,4,6/3,5-pentahydroxycyclohexanone ⇌ myo-inositol + NAD(+) in the intracellular. myo-Inositol:NAD+ 2-oxidoreductase (EC 1.1.1.18), encoded by LC2W_0212 or LC2W_0213.
- H2O + 1D-myo-inositol 4-phosphate(2-) ⇌ myo-inositol + phosphate in the intracellular. 1D-myo-Inositol 4-phosphate phosphohydrolase (EC 3.1.3.25), encoded by LC2W_1484.
- H2O + 1D-myo-inositol 1-phosphate(2-) ⇌ myo-inositol + phosphate in the intracellular. 1D-myo-Inositol 1-phosphate phosphohydrolase (EC 3.1.3.25), encoded by LC2W_1484.
- CoA + 3-oxopropanoate + NAD(+) ⇌ NADH(2-) + CO(2) + acetyl-CoA(4-) in the intracellular. 3-Oxopropanoate:NAD+ oxidoreductase (decarboxylating, CoA-acetylating) (EC 1.2.1.-, 1.2.1.18, 1.2.1.27), encoded by LC2W_0208.
- CO(2) + acetyl-CoA(4-) + NADPH ⇌ CoA + 3-oxopropanoate + NADP(+) in the intracellular. 3-Oxopropanoate:NADP+ oxidoreductase (decarboxylating, CoA-acetylating) (EC 1.2.1.-, 1.2.1.18), encoded by LC2W_0208.
- H(+) + NADH(2-) + 2D-2,3,5/4,6-pentahydroxycyclohexanone ⇌ 1D-chiro-inositol + NAD(+) in the intracellular. D-chiro-inositol:NAD+ oxidoreductase (EC 1.1.1.18, 1.1.1.n6), encoded by LC2W_0212 or LC2W_0213.
- H(+) + 3D-3,5/4-trihydroxycyclohexane-1,2-dione + H2O ⇌ 2,4,6/3,5-pentahydroxycyclohexanone in the intracellular. 2,4,6/3,5-Pentahydroxycyclohexanone hydro-lyase (EC 4.2.1.44), encoded by LC2W_0214.
- H(+) + 3D-3,5/4-trihydroxycyclohexane-1,2-dione + H2O ⇌ H(+) + 5-deoxy-D-glucuronate in the intracellular. 3D-(3,5/4)-Trihydroxycyclohexane-1,2-dione acylhydrolase (decyclizing) (EC 3.7.1.-, 3.7.1.n2), encoded by LC2W_0211.
- 5-dehydro-2-deoxy-D-gluconate ⇌ 5-deoxy-D-glucuronate in the intracellular. 5-Deoxy-glucuranate isomerase (EC 5.3.1.-, 5.3.1.n1), encoded by LC2W_0209.
- H(+) + 6-phosphonato-5-dehydro-2-deoxy-D-gluconate(3-) + ADP ⇌ 5-dehydro-2-deoxy-D-gluconate + ATP in the intracellular. ATP:5-dehydro-2-deoxy-D-gluconate 6-phosphotransferase (EC 2.7.1.92), encoded by LC2W_0210.

Subsystem: Inositol phosphate metabolism